Nucleotides in an organism or community that the file does not name
Subsystem of SRR9275274.asm1 (Gibbons-Lab/2021_microbiome_course_data), a genome-scale metabolic model of an organism or community that the file does not name. It holds 7 reactions and 6 genes.
The model file names no subsystems; reactions are grouped by the subsystem or pathway that their identifiers have in BiGG, VMH, KEGG or MetaCyc, so a group may be only a fragment of its pathway.

- DAMP + DATP ⇌ 2 DADP in the cytosol. Adenylate kinase (d form), encoded by k141_67_170.
- H2O + 3'-Phosphoadenylyl sulfate → Adenosine 5'-phosphosulfate + Phosphate in the cytosol. 3'-Phospho-5'-adenylyl sulfate 3'-phosphohydrolase (EC 3.1.3.7), encoded by k141_89_8.
- CMP + CTP ⇌ 2 CDP in the cytosol. Adenylate kinase, encoded by k141_67_170.
- CTP + DCMP ⇌ CDP + DCDP in the cytosol. Adenylate kinase, encoded by k141_67_170.
- DUDP + H2O → DUMP + H+ + Phosphate in the cytosol. Nucleoside-diphosphatase (dUDP) (EC 3.6.1.23), encoded by k141_19_115.
- ATP + DIDP; 2'-deoxyinosine-5'-diphosphate(3-) ⇌ ADP + DITP(4-) in the cytosol. Nucleoside-diphosphate kinase (ATP dIDP) (EC 2.7.4.6), encoded by k141_67_170.
- ATP + H+ + Sulfate → Adenosine 5'-phosphosulfate + Diphosphate in the cytosol. Sulfate adenylyltransferase (EC 2.7.7.4), encoded by k141_89_6 or (k141_89_4 and k141_89_5).

Genes: k141_67_170, k141_89_8, k141_19_115, k141_89_6, k141_89_4, k141_89_5